One subsystem of SRR9206203.asm1 (Gibbons-Lab/2021_microbiome_course_data), a genome-scale metabolic model of an organism or community that the file does not name: 10 reactions and 7 genes.
The model file names no subsystems; reactions are grouped by the subsystem or pathway that their identifiers have in BiGG, VMH, KEGG or MetaCyc, so a group may be only a fragment of its pathway.

1. DGTP:pyruvate 2-O-phosphotransferase, cytosol, EC 2.7.1.40
   DGDP + H+ + Phosphoenolpyruvate → DGTP + Pyruvate  (cytosol)
   Genes: k141_511_83

2. ANTDR
   ATP + Reduced FMN → DATP + FMN C17H19N4O9P + H2O  (cytosol)
   Genes: k141_413_39

3. AP3S
   ADP + ATP + 4 H+ → P1,P3-Bis(5-adenosyl) triphosphate + Diphosphate  (cytosol)
   Genes: k141_413_287

4. TPHAP
   H2O + P1,P3-Bis(5-adenosyl) triphosphate → ADP + AMP + 5 H+  (cytosol)

5. Deoxyguanosine kinase, EC 2.7.1.113, 2.7.1.145, 2.7.1.74
   ATP + Deoxyguanosine → ADP + DGMP + H+  (cytosol)
   Genes: k141_413_126

6. GDPDPKE
   ATP + GTP + 6 H+ → AMP + PppGpp  (cytosol)
   Genes: k141_472_116

7. PPGPPDPE
   H2O + PppGpp → GTP + 7 H+ + Diphosphate  (cytosol)
   Genes: k141_472_116

8. Nucleoside diphosphate kinase  ATPIDP, EC 2.7.4.6
   ATP + IDP ⇌ ADP + ITP  (cytosol)
   Genes: k141_248_91 or k141_491_74

9. RNTR2_2
   Reduced FMN + GTP → DGTP + FMN C17H19N4O9P + H2O  (cytosol)
   Genes: k141_413_39

10. DATP:pyruvate O2-phosphotransferase Purine metabolism EC:2.7.1.40
   DADP + H+ + Phosphoenolpyruvate → DATP + Pyruvate  (cytosol)
   Genes: k141_511_83

Genes: k141_511_83, k141_413_39, k141_413_287, k141_413_126, k141_472_116, k141_248_91, k141_491_74

Subsystem: Purine metabolism